Pentose phosphate pathway in Salmonella enterica subsp enterica serovar Weltevreden str 2007 60 3289 1
Subsystem of AGORA2 Salmonella enterica subsp enterica serovar Weltevreden str 2007 60 3289 1, a genome-scale metabolic model of Salmonella enterica subsp enterica serovar Weltevreden str 2007 60 3289 1, version 2.01. It holds 28 reactions and 31 genes.

1. 5-dehydro-D-gluconate reductase (5DGLCNR), EC 1.1.1.69
   5-Dehydro-D-gluconate + H+ + NADPH ⇌ D-gluconate + NADP+  (cytosol)
   Genes: Salmonella_enterica_subsp_enterica_serovar_Weltevreden_str_2007_60_3289_1__.RAST.CDS.566 or Salmonella_enterica_subsp_enterica_serovar_Weltevreden_str_2007_60_3289_1__.RAST.CDS.3398
   MetaNetX MNXR7181

2. gluconokinase (GNK), EC 2.7.1.12
   ATP + D-gluconate → 6-Phospho-D-gluconate + ADP + H+  (cytosol)
   Genes: Salmonella_enterica_subsp_enterica_serovar_Weltevreden_str_2007_60_3289_1__.RAST.CDS.568 or Salmonella_enterica_subsp_enterica_serovar_Weltevreden_str_2007_60_3289_1__.RAST.CDS.1033
   Rhea 19436; KEGG R01737; MetaNetX MNXR100390

3. 6-phosphogluconate dehydratase (EDD), EC 4.2.1.12
   6-Phospho-D-gluconate → 2-Dehydro-3-deoxy-D-gluconate 6-phosphate + H2O  (cytosol)
   Genes: 936157.3.1348_2.peg
   MetaNetX MNXR1874

4. 2-dehydro-3-deoxy-phosphogluconate aldolase (EDA), EC 4.1.2.14
   2-Dehydro-3-deoxy-D-gluconate 6-phosphate → Glyceraldehyde 3-phosphate + Pyruvate  (cytosol)

5. Transaldolase (TALA), EC 2.2.1.2
   Glyceraldehyde 3-phosphate + Sedoheptulose 7-phosphate ⇌ D-Erythrose 4-phosphate + D-Fructose 6-phosphate  (cytosol)
   Genes: 936157.3.2703_41.peg or 936157.3.4821_41.peg
   KEGG R01827; MetaNetX MNXR104715

6. Sedoheptulose 1,7-bisphosphate D-glyceraldehyde-3-phosphate-lyase (FBA3), EC 4.1.2.13
   Sedoheptulose 1,7-bisphosphate ⇌ Dihydroxyacetone phosphate + D-Erythrose 4-phosphate  (cytosol)
   Genes: Salmonella_enterica_subsp_enterica_serovar_Weltevreden_str_2007_60_3289_1__.RAST.CDS.1967 or Salmonella_enterica_subsp_enterica_serovar_Weltevreden_str_2007_60_3289_1__.RAST.CDS.2685
   MetaNetX MNXR2186

7. Transketolase (TKT2), EC 2.2.1.1
   D-Erythrose 4-phosphate + D-xylulose 5-phosphate(2-) ⇌ D-Fructose 6-phosphate + Glyceraldehyde 3-phosphate  (cytosol)
   Genes: 936157.3.2518_43.peg or 936157.3.2519_44.peg or 936157.3.2704_42.peg or 936157.3.2705_42.peg or 936157.3.3265_42.peg
   KEGG R01830; MetaNetX MNXR104869

8. Transketolase (TKT1), EC 2.2.1.1
   alpha-D-Ribose 5-phosphate + D-xylulose 5-phosphate(2-) ⇌ Glyceraldehyde 3-phosphate + Sedoheptulose 7-phosphate  (cytosol)
   Genes: 936157.3.2518_43.peg or 936157.3.2519_44.peg or 936157.3.2704_42.peg or 936157.3.2705_42.peg or 936157.3.3265_42.peg
   MetaNetX MNXR104868

9. ATPSedoheptulose 7-phosphate 1-phosphotransferase (PFK_3), EC 2.7.1.11
   ATP + Sedoheptulose 7-phosphate → ADP + H+ + Sedoheptulose 1,7-bisphosphate  (cytosol)
   Genes: Salmonella_enterica_subsp_enterica_serovar_Weltevreden_str_2007_60_3289_1__.RAST.CDS.745
   MetaNetX MNXR4174

10. Phosphogluconate Dehydrogenase (GND), EC 1.1.1.351, 1.1.1.44
   6-Phospho-D-gluconate + NADP+ → CO2 + NADPH + D-ribulose 5-phosphate(2-)  (cytosol)
   Genes: 936157.3.2258_18.peg
   Rhea 10119; KEGG R01528; MetaNetX MNXR100389

11. Ribulose 5-Phosphate 3-Epimerase (RPE), EC 5.1.3.1
   D-ribulose 5-phosphate(2-) ⇌ D-xylulose 5-phosphate(2-)  (cytosol)
   Genes: Salmonella_enterica_subsp_enterica_serovar_Weltevreden_str_2007_60_3289_1__.RAST.CDS.978 or Salmonella_enterica_subsp_enterica_serovar_Weltevreden_str_2007_60_3289_1__.RAST.CDS.763
   KEGG R01529; MetaNetX MNXR104083

12. Ribose-5-Phosphate Isomerase (RPI), EC 5.3.1.6
   alpha-D-Ribose 5-phosphate ⇌ D-ribulose 5-phosphate(2-)  (cytosol)
   Genes: Salmonella_enterica_subsp_enterica_serovar_Weltevreden_str_2007_60_3289_1__.RAST.CDS.1961
   MetaNetX MNXR104084

13. Deoxyribokinase (DRBK), EC 2.7.1.15
   ATP + 2-deoxy-D-ribose → 2-deoxy-D-ribose 5-phosphate(2-) + ADP + H+  (cytosol)
   Genes: Salmonella_enterica_subsp_enterica_serovar_Weltevreden_str_2007_60_3289_1__.RAST.CDS.1298 or Salmonella_enterica_subsp_enterica_serovar_Weltevreden_str_2007_60_3289_1__.RAST.CDS.941
   Rhea 30874; KEGG R02750; MetaNetX MNXR97781

14. Deoxyribose-Phosphate Aldolase (DRPA), EC 4.1.2.4
   2-deoxy-D-ribose 5-phosphate(2-) → Acetaldehyde + Glyceraldehyde 3-phosphate  (cytosol)
   Rhea 12824; KEGG R01066; MetaNetX MNXR97787

15. 2-Deoxy-D-Ribose 1-Phosphate 1, 5-Phosphomutase Ec:5.4.2.7 (r0570)
   2-Deoxy-D-ribose 1-phosphate ⇌ 2-deoxy-D-ribose 5-phosphate(2-)  (cytosol)
   Genes: Salmonella_enterica_subsp_enterica_serovar_Weltevreden_str_2007_60_3289_1__.RAST.CDS.150
   MetaNetX MNXR4396

16. glucose 6-phosphate dehydrogenase (G6PDH2)
   D-Glucose 6-phosphate + NADP+ → 6-phospho-D-glucono-1,5-lactone + H+ + NADPH  (cytosol)
   Genes: Salmonella_enterica_subsp_enterica_serovar_Weltevreden_str_2007_60_3289_1__.RAST.CDS.3519

17. 6-Phosphogluconolactonase (PGL), EC 3.1.1.31
   6-phospho-D-glucono-1,5-lactone + H2O → 6-Phospho-D-gluconate + H+  (cytosol)
   Genes: 936157.3.788_32.peg
   Rhea 12559; KEGG R02035; MetaNetX MNXR102539

18. Glucose dehydrogenase (ubiquinone-8 as acceptor), periplasmatic (GLCDepp)
   D-glucose [periplasm] + H2O [periplasm] + Ubiquinone-8 [cytosol] → D-gluconate [periplasm] + H+ [periplasm] + Ubiquinol-8 [cytosol]

19. beta-D-Glucose:quinone 1-oxoreductase (menaquinone) (GNOXmq)
   beta D-glucose + Menaquinone 8 ⇌ Gluconolactone + Menaquinol 8  (cytosol)
   Genes: 936157.3.130_17.peg or 936157.3.879_17.peg

20. beta-D-Glucose:quinone 1-oxoreductase (ubiquinone), irreversible (GNOXuqi)
   beta D-glucose + Ubiquinone-8 → Gluconolactone + Ubiquinol-8  (cytosol)
   Genes: 936157.3.130_17.peg or 936157.3.879_17.peg

21. L-idonate 5-dehydrogenase (IDOND), EC 1.1.1.264
   5-Dehydro-D-gluconate + H+ + NADH ⇌ L-Idonate + NAD+  (cytosol)
   Genes: Salmonella_enterica_subsp_enterica_serovar_Weltevreden_str_2007_60_3289_1__.RAST.CDS.3396 or Salmonella_enterica_subsp_enterica_serovar_Weltevreden_str_2007_60_3289_1__.RAST.CDS.567
   MetaNetX MNXR21918

22. L-indonate 5-dehydrogenase (NADP) (IDOND2), EC 1.1.1.264
   5-Dehydro-D-gluconate + H+ + NADPH → L-Idonate + NADP+  (cytosol)
   Genes: Salmonella_enterica_subsp_enterica_serovar_Weltevreden_str_2007_60_3289_1__.RAST.CDS.3396 or Salmonella_enterica_subsp_enterica_serovar_Weltevreden_str_2007_60_3289_1__.RAST.CDS.567
   MetaNetX MNXR6719

23. Phosphopentomutase (PPM), EC 5.4.2.-, 5.4.2.2, 5.4.2.7
   alpha-D-Ribose 1-phosphate ⇌ alpha-D-Ribose 5-phosphate  (cytosol)
   Genes: Salmonella_enterica_subsp_enterica_serovar_Weltevreden_str_2007_60_3289_1__.RAST.CDS.150
   MetaNetX MNXR103115

24. Phosphoribosylpyrophosphate Synthetase (PRPPS), EC 2.7.6.1
   ATP + alpha-D-Ribose 5-phosphate ⇌ AMP + H+ + 5-Phospho-alpha-D-ribose 1-diphosphate  (cytosol)
   Genes: Salmonella_enterica_subsp_enterica_serovar_Weltevreden_str_2007_60_3289_1__.RAST.CDS.3635
   MetaNetX MNXR103215

25. Ribokinase (RBK), EC 2.7.1.15
   ATP + D-ribose → ADP + H+ + alpha-D-Ribose 5-phosphate  (cytosol)
   Genes: Salmonella_enterica_subsp_enterica_serovar_Weltevreden_str_2007_60_3289_1__.RAST.CDS.941 or Salmonella_enterica_subsp_enterica_serovar_Weltevreden_str_2007_60_3289_1__.RAST.CDS.1298
   MetaNetX MNXR103431

26. D-Ribulokinase (RBK_D), EC 2.7.1.47
   ATP + D-ribulose → ADP + H+ + D-ribulose 5-phosphate(2-)  (cytosol)
   Genes: Salmonella_enterica_subsp_enterica_serovar_Weltevreden_str_2007_60_3289_1__.RAST.CDS.4854

27. L-ribulokinase (L-ribulose) (RBK_L1), EC 2.7.1.16
   ATP + L-Ribulose → ADP + H+ + L-Ribulose 5-phosphate  (cytosol)
   Genes: Salmonella_enterica_subsp_enterica_serovar_Weltevreden_str_2007_60_3289_1__.RAST.CDS.4854
   MetaNetX MNXR5448

28. Xylulokinase (XYLK), EC 2.7.1.17
   ATP + D-xylulose → ADP + H+ + D-xylulose 5-phosphate(2-)  (cytosol)
   Genes: Salmonella_enterica_subsp_enterica_serovar_Weltevreden_str_2007_60_3289_1__.RAST.CDS.1155
   KEGG R01639; MetaNetX MNXR105255

Genes: Salmonella_enterica_subsp_enterica_serovar_Weltevreden_str_2007_60_3289_1__.RAST.CDS.566, Salmonella_enterica_subsp_enterica_serovar_Weltevreden_str_2007_60_3289_1__.RAST.CDS.3398, Salmonella_enterica_subsp_enterica_serovar_Weltevreden_str_2007_60_3289_1__.RAST.CDS.1298, Salmonella_enterica_subsp_enterica_serovar_Weltevreden_str_2007_60_3289_1__.RAST.CDS.941, 936157.3.1348_2.peg, Salmonella_enterica_subsp_enterica_serovar_Weltevreden_str_2007_60_3289_1__.RAST.CDS.1967, Salmonella_enterica_subsp_enterica_serovar_Weltevreden_str_2007_60_3289_1__.RAST.CDS.2685, Salmonella_enterica_subsp_enterica_serovar_Weltevreden_str_2007_60_3289_1__.RAST.CDS.3519, 936157.3.2258_18.peg, Salmonella_enterica_subsp_enterica_serovar_Weltevreden_str_2007_60_3289_1__.RAST.CDS.568, Salmonella_enterica_subsp_enterica_serovar_Weltevreden_str_2007_60_3289_1__.RAST.CDS.1033, 936157.3.130_17.peg, 936157.3.879_17.peg, Salmonella_enterica_subsp_enterica_serovar_Weltevreden_str_2007_60_3289_1__.RAST.CDS.3396, Salmonella_enterica_subsp_enterica_serovar_Weltevreden_str_2007_60_3289_1__.RAST.CDS.567, Salmonella_enterica_subsp_enterica_serovar_Weltevreden_str_2007_60_3289_1__.RAST.CDS.745, 936157.3.788_32.peg, Salmonella_enterica_subsp_enterica_serovar_Weltevreden_str_2007_60_3289_1__.RAST.CDS.150, Salmonella_enterica_subsp_enterica_serovar_Weltevreden_str_2007_60_3289_1__.RAST.CDS.3635, Salmonella_enterica_subsp_enterica_serovar_Weltevreden_str_2007_60_3289_1__.RAST.CDS.4854, Salmonella_enterica_subsp_enterica_serovar_Weltevreden_str_2007_60_3289_1__.RAST.CDS.978, Salmonella_enterica_subsp_enterica_serovar_Weltevreden_str_2007_60_3289_1__.RAST.CDS.763, Salmonella_enterica_subsp_enterica_serovar_Weltevreden_str_2007_60_3289_1__.RAST.CDS.1961, 936157.3.2703_41.peg, 936157.3.4821_41.peg, 936157.3.2518_43.peg, 936157.3.2519_44.peg, 936157.3.2704_42.peg, 936157.3.2705_42.peg, 936157.3.3265_42.peg, Salmonella_enterica_subsp_enterica_serovar_Weltevreden_str_2007_60_3289_1__.RAST.CDS.1155